One subsystem of Model Exported from COBRA Toolbox (emilpaulitz/PCM), a genome-scale metabolic model of an organism or community that the file does not name: 10 reactions and 18 genes.

reaction | equation | compartment | EC | gene rule | PMID
(S)-Malate:NADP+ oxidoreductase(oxaloacetate-decarboxylating) | NADP+ + Malate -> NADPH + CO2, carbon dioxide + Pyruvate | chloroplast | 1.1.1.40 | lcl_NC_044370.1_prot_XP_030505838.1_3208 | -
ATP:pyruvate,water phosphotransferase | H2O, water + Adenosine 5-triphosphate + Pyruvate -> Orthophosphate + Adenosine 5-monophosphate + Phosphoenolpyruvate + 2 H+, proton | chloroplast | 2.7.9.2 | GRMZM2G412611_T01.CDS | -
2-phospho-D-glycerate hydro-lyase (phosphoenolpyruvate-forming) | 2-Phosphoglycerate <-> H2O, water + Phosphoenolpyruvate | chloroplast | 4.2.1.11 | LOC115709404 or lcl_NC_044372.1_prot_XP_030493361.1_1262 | -
D-Fructose-1,6-bisphosphate 1-phosphohydrolase | H2O, water + Fructose 1,6-bisphosphate -> Orthophosphate + 2 H+, proton + D-Fructose 6-phosphate | chloroplast | 3.1.3.11 | LOC115698108 or lcl_NC_044378.1_prot_XP_030481141.1_676 | -
(S)-malate:NAD+ oxidoreductase | NAD+ + Malate <-> NADH + Oxaloacetate + H+, proton | chloroplast | 1.1.1.37 | LOC115723265 | -
D-glyceraldehyde-3-phosphate:NAD+ oxidoreductase (phosphorylating) | NAD+ + Orthophosphate + Glyceraldehyde 3-phosphate <-> NADH + H+, proton + 3-Phospho-D-glyceroyl phosphate | chloroplast | 1.2.1.12, 1.2.1.59 | LOC115705493 or lcl_NC_044371.1_prot_XP_030488692.1_2150 | -
D-fructose-1,6-bisphosphate D-glyceraldehyde-3-phosphate-lyase (glycerone-phosphate-forming) | Fructose 1,6-bisphosphate <-> 4 H+, proton + Dihydroxyacetone phosphate + Glyceraldehyde 3-phosphate | chloroplast | 4.1.2.13 | LOC115712502 or LOC115724972 or lcl_NC_044373.1_prot_XP_030496648.1_117 or lcl_NC_044377.1_prot_XP_030510219.1_2338 | -
D-glyceraldehyde-3-phosphate aldose-ketose-isomerase | Glyceraldehyde 3-phosphate <-> Dihydroxyacetone phosphate | chloroplast | 5.3.1.1 | LOC115704378 or lcl_NC_044370.1_prot_XP_030487452.1_1553 | -
ATP:3-phospho-D-glycerate 1-phosphotransferase | Adenosine 5-triphosphate + 3-Phosphoglycerate <-> Adenosine 5-diphosphate + 3-Phospho-D-glyceroyl phosphate | chloroplast | 2.7.2.3 | - | -
alpha-D-Glucose 6-phosphate ketol-isomerase | alpha-D-Glucose 6-phosphate <-> D-Fructose 6-phosphate | chloroplast | 5.3.1.9 | LOC115709294 or LOC115711259 or lcl_NC_044370.1_prot_XP_030495459.1_2503 | -

Subsystem: MetaCyc:gluconeogenesis I